A KEGG organism pathway
Organism: Staphylococcus hyicus (Prokaryotes > Bacteria > Bacilli > Staphylococcus)
Genes are placed on KEGG's reference pathway by orthology. The organism may not use every step.
Only part of this genome's gene assignments is listed here.

Reaction sequence 1:
1) Pyruvate => (S)-2-Acetolactate. (S)-2-Acetolactate + CO2 <=> 2 Pyruvate (R00226, EC 2.2.1.6). Catalysed by acetolactate synthase I/II/III large subunit: ilvB (SHYC_04015); acetolactate synthase I/III small subunit: ilvH (SHYC_04010).
2) (S)-2-Acetolactate <=> 3-Hydroxy-3-methyl-2-oxobutanoic acid (R05071, EC 1.1.1.86). Catalysed by ketol-acid reductoisomerase: ilvC (SHYC_04005).
3) 3-Hydroxy-3-methyl-2-oxobutanoic acid => (R)-2,3-Dihydroxy-3-methylbutanoate. (R)-2,3-Dihydroxy-3-methylbutanoate + NADP+ <=> 3-Hydroxy-3-methyl-2-oxobutanoic acid + NADPH + H+ (R04440, EC 1.1.1.86). Catalysed by ketol-acid reductoisomerase: ilvC.
* Alternative to steps 2-3: (S)-2-Acetolactate => (R)-2,3-Dihydroxy-3-methylbutanoate. (R)-2,3-Dihydroxy-3-methylbutanoate + NADP+ <=> (S)-2-Acetolactate + NADPH + H+ (R04439, EC 1.1.1.86). Catalysed by ketol-acid reductoisomerase: ilvC.
4) (R)-2,3-Dihydroxy-3-methylbutanoate => 3-Methyl-2-oxobutanoic acid. (R)-2,3-Dihydroxy-3-methylbutanoate <=> 3-Methyl-2-oxobutanoic acid + H2O (R04441, EC 4.2.1.9). Catalysed by dihydroxy-acid dehydratase: ilvD (SHYC_04020).
5) 3-Methyl-2-oxobutanoic acid <=> L-Valine. L-Valine + 2-Oxoglutarate <=> 3-Methyl-2-oxobutanoic acid + L-Glutamate (R01214, EC 2.6.1.42). Catalysed by branched-chain amino acid aminotransferase: ilvE (SHYC_10875).
6) New starting compound: 2-Oxobutanoate => (S)-2-Aceto-2-hydroxybutanoate. Pyruvate + 2-Oxobutanoate <=> (S)-2-Aceto-2-hydroxybutanoate + CO2 (R08648, EC 2.2.1.6). Catalysed by acetolactate synthase I/II/III large subunit: ilvB; acetolactate synthase I/III small subunit: ilvH.
7) (S)-2-Aceto-2-hydroxybutanoate <=> (R)-3-Hydroxy-3-methyl-2-oxopentanoate (R05069, EC 1.1.1.86). Catalysed by ketol-acid reductoisomerase: ilvC.
8) (R)-3-Hydroxy-3-methyl-2-oxopentanoate => (R)-2,3-Dihydroxy-3-methylpentanoate. (R)-2,3-Dihydroxy-3-methylpentanoate + NADP+ <=> (R)-3-Hydroxy-3-methyl-2-oxopentanoate + NADPH + H+ (R05068, EC 1.1.1.86). Catalysed by ketol-acid reductoisomerase: ilvC.
9) (R)-2,3-Dihydroxy-3-methylpentanoate => (S)-3-Methyl-2-oxopentanoic acid. (R)-2,3-Dihydroxy-3-methylpentanoate <=> (S)-3-Methyl-2-oxopentanoic acid + H2O (R05070, EC 4.2.1.9). Catalysed by dihydroxy-acid dehydratase: ilvD.
10) (S)-3-Methyl-2-oxopentanoic acid <=> L-Isoleucine. L-Isoleucine + 2-Oxoglutarate <=> (S)-3-Methyl-2-oxopentanoic acid + L-Glutamate (R02199, EC 2.6.1.42). Catalysed by branched-chain amino acid aminotransferase: ilvE.

Reaction sequence 2:
1) Phosphoenolpyruvate + D-Erythrose 4-phosphate => 2-Dehydro-3-deoxy-D-arabino-heptonate 7-phosphate. Phosphoenolpyruvate + D-Erythrose 4-phosphate + H2O <=> 2-Dehydro-3-deoxy-D-arabino-heptonate 7-phosphate + Orthophosphate (R01826, EC 2.5.1.54). Catalysed by 3-deoxy-7-phosphoheptulonate synthase / chorismate mutase: SHYC_05950.
2) 2-Dehydro-3-deoxy-D-arabino-heptonate 7-phosphate => 3-Dehydroquinate. 2-Dehydro-3-deoxy-D-arabino-heptonate 7-phosphate <=> 3-Dehydroquinate + Orthophosphate (R03083, EC 4.2.3.4). Catalysed by 3-dehydroquinate synthase: aroB (SHYC_07205).
3) 3-Dehydroquinate => 3-Dehydroshikimate. 3-Dehydroquinate <=> 3-Dehydroshikimate + H2O (R03084, EC 4.2.1.10). Catalysed by 3-dehydroquinate dehydratase I: aroD (SHYC_09755).
4) 3-Dehydroshikimate => Shikimate. Shikimate + NADP+ <=> 3-Dehydroshikimate + NADPH + H+ (R02413, EC 1.1.1.25). Catalysed by shikimate dehydrogenase: aroE (SHYC_06570).
5) Shikimate => Shikimate 3-phosphate. ATP + Shikimate <=> ADP + Shikimate 3-phosphate (R02412, EC 2.7.1.71). Catalysed by shikimate kinase: aroK (SHYC_06890).
6) Shikimate 3-phosphate => 5-O-(1-Carboxyvinyl)-3-phosphoshikimate. Phosphoenolpyruvate + Shikimate 3-phosphate <=> Orthophosphate + 5-O-(1-Carboxyvinyl)-3-phosphoshikimate (R03460, EC 2.5.1.19). Catalysed by 3-phosphoshikimate 1-carboxyvinyltransferase: aroA (SHYC_07210).
7) 5-O-(1-Carboxyvinyl)-3-phosphoshikimate => Chorismate. 5-O-(1-Carboxyvinyl)-3-phosphoshikimate <=> Chorismate + Orthophosphate (R01714, EC 4.2.3.5). Catalysed by chorismate synthase: aroC (SHYC_07200).

Reaction sequence 3:
1) Glycerone phosphate <=> D-Glyceraldehyde 3-phosphate. D-Glyceraldehyde 3-phosphate <=> Glycerone phosphate (R01015, EC 5.3.1.1). Catalysed by triosephosphate isomerase (TIM): tpiA (SHYC_09815).
2) D-Glyceraldehyde 3-phosphate <=> 3-Phospho-D-glyceroyl phosphate. D-Glyceraldehyde 3-phosphate + Orthophosphate + NAD+ <=> 3-Phospho-D-glyceroyl phosphate + NADH + H+ (R01061, EC 1.2.1.12, 1.2.1.59). Catalysed by glyceraldehyde 3-phosphate dehydrogenase (phosphorylating): gapA (SHYC_09825); glyceraldehyde-3-phosphate dehydrogenase (NAD(P)+) (phosphorylating): gapB (SHYC_06185). Alternatively: D-Glyceraldehyde 3-phosphate + Orthophosphate + NADP+ <=> 3-Phospho-D-glyceroyl phosphate + NADPH + H+ (R01063, EC 1.2.1.59). Catalysed by glyceraldehyde-3-phosphate dehydrogenase (NAD(P)+) (phosphorylating): gapB.
3) 3-Phospho-D-glyceroyl phosphate <=> 3-Phospho-D-glycerate. ATP + 3-Phospho-D-glycerate <=> ADP + 3-Phospho-D-glyceroyl phosphate (R01512, EC 2.7.2.3). Catalysed by phosphoglycerate kinase: pgk (SHYC_09820).
4) 3-Phospho-D-glycerate <=> 2-Phospho-D-glycerate. 2-Phospho-D-glycerate <=> 3-Phospho-D-glycerate (R01518, EC 5.4.2.12). Catalysed by 2,3-bisphosphoglycerate-independent phosphoglycerate mutase: gpmI (SHYC_09810).
5) 2-Phospho-D-glycerate <=> Phosphoenolpyruvate. 2-Phospho-D-glycerate <=> Phosphoenolpyruvate + H2O (R00658, EC 4.2.1.11). Catalysed by enolase 1/2/3: eno (SHYC_09805).
6) Phosphoenolpyruvate => Pyruvate. ATP + Pyruvate <=> ADP + Phosphoenolpyruvate (R00200, EC 2.7.1.40). Catalysed by pyruvate kinase: pyk (SHYC_06145).

Reaction sequence 4:
1) Chorismate => Anthranilate. Chorismate + Ammonia <=> Anthranilate + Pyruvate + H2O (R00985, EC 4.1.3.27). Catalysed by anthranilate synthase component I: trpE (SHYC_02215); anthranilate synthase component II: trpG (SHYC_02220). Alternatively: Chorismate + L-Glutamine <=> Anthranilate + Pyruvate + L-Glutamate (R00986, EC 4.1.3.27). Catalysed by anthranilate synthase component I: trpE; anthranilate synthase component II: trpG.
2) Anthranilate => N-(5-Phospho-D-ribosyl)anthranilate. N-(5-Phospho-D-ribosyl)anthranilate + Diphosphate <=> Anthranilate + 5-Phospho-alpha-D-ribose 1-diphosphate (R01073, EC 2.4.2.18). Catalysed by anthranilate phosphoribosyltransferase: trpD (SHYC_02225).
3) N-(5-Phospho-D-ribosyl)anthranilate <=> 1-(2-Carboxyphenylamino)-1-deoxy-D-ribulose 5-phosphate (R03509, EC 5.3.1.24). Catalysed by phosphoribosylanthranilate isomerase: trpF (SHYC_02235).
4) 1-(2-Carboxyphenylamino)-1-deoxy-D-ribulose 5-phosphate => Indoleglycerol phosphate. 1-(2-Carboxyphenylamino)-1-deoxy-D-ribulose 5-phosphate <=> Indoleglycerol phosphate + CO2 + H2O (R03508, EC 4.1.1.48). Catalysed by indole-3-glycerol phosphate synthase: trpC (SHYC_02230).
5) Indoleglycerol phosphate => L-Tryptophan. L-Serine + Indoleglycerol phosphate <=> L-Tryptophan + D-Glyceraldehyde 3-phosphate + H2O (R02722, EC 4.2.1.20). Catalysed by tryptophan synthase alpha chain: trpA (SHYC_02245); tryptophan synthase beta chain: trpB (SHYC_02240).

Reaction sequence 5:
1) D-Fructose 6-phosphate + D-Glyceraldehyde 3-phosphate <=> D-Erythrose 4-phosphate + D-Xylulose 5-phosphate (R01067, EC 2.2.1.1). Catalysed by transketolase: tkt (SHYC_07675).
2) D-Erythrose 4-phosphate + D-Fructose 6-phosphate <=> Sedoheptulose 7-phosphate + D-Glyceraldehyde 3-phosphate. Sedoheptulose 7-phosphate + D-Glyceraldehyde 3-phosphate <=> D-Erythrose 4-phosphate + D-Fructose 6-phosphate (R08575, EC 2.2.1.2). Catalysed by transaldolase: tal (SHYC_05745).
3) Sedoheptulose 7-phosphate + D-Glyceraldehyde 3-phosphate <=> D-Ribose 5-phosphate + D-Xylulose 5-phosphate (R01641, EC 2.2.1.1). Catalysed by transketolase: tkt.
4) D-Xylulose 5-phosphate <=> D-Ribulose 5-phosphate. D-Ribulose 5-phosphate <=> D-Xylulose 5-phosphate (R01529, EC 5.1.3.1). Catalysed by ribulose-phosphate 3-epimerase: rpe (SHYC_08315).
5) D-Ribulose 5-phosphate <=> D-Ribose 5-phosphate. D-Ribose 5-phosphate <=> D-Ribulose 5-phosphate (R01056, EC 5.3.1.6). Catalysed by ribose 5-phosphate isomerase A: rpiA (SHYC_02760).

Reaction sequence 6:
1) D-Ribulose 5-phosphate + Formaldehyde <=> D-arabino-Hex-3-ulose 6-phosphate (R05338, EC 4.1.2.43). Catalysed by 3-hexulose-6-phosphate synthase: hxlA (SHYC_10795).
2) D-arabino-Hex-3-ulose 6-phosphate <=> D-Fructose 6-phosphate (R05339, EC 5.3.1.27). Catalysed by 6-phospho-3-hexuloisomerase: hxlB (SHYC_10790).
3) D-Fructose 6-phosphate <=> D-Fructose 1,6-bisphosphate. ATP + D-Fructose 6-phosphate <=> ADP + D-Fructose 1,6-bisphosphate (R00756, EC 2.7.1.11). Catalysed by 6-phosphofructokinase 1: pfkA (SHYC_06140).
4) D-Fructose 1,6-bisphosphate <=> D-Glyceraldehyde 3-phosphate. D-Fructose 1,6-bisphosphate <=> Glycerone phosphate + D-Glyceraldehyde 3-phosphate (R01068, EC 4.1.2.13). Catalysed by fructose-bisphosphate aldolase, class I: fda (SHYC_01360); fructose-bisphosphate aldolase, class II: fba (SHYC_03655).

Reaction sequence 7:
1) Oxaloacetate + Acetyl-CoA => Citrate. Citrate + CoA <=> Acetyl-CoA + H2O + Oxaloacetate (R00351, EC 2.3.3.1, 2.3.3.5). Catalysed by citrate synthase: citZ (SHYC_06150).
2) Citrate => Isocitrate. Citrate <=> cis-Aconitate + H2O (R01325, EC 4.2.1.3). Catalysed by aconitate hydratase: acnA (SHYC_07640). Then: Isocitrate <=> cis-Aconitate + H2O (R01900, EC 4.2.1.3). Catalysed by aconitate hydratase: acnA. Alternatively: Citrate <=> Isocitrate (R01324, EC 4.2.1.3). Catalysed by aconitate hydratase: acnA.
3) Isocitrate => 2-Oxoglutarate. Isocitrate + NADP+ <=> Oxalosuccinate + NADPH + H+ (R01899, EC 1.1.1.42). Catalysed by isocitrate dehydrogenase: icd (SHYC_06155). Then: Oxalosuccinate <=> 2-Oxoglutarate + CO2 (R00268, EC 1.1.1.42). Catalysed by isocitrate dehydrogenase: icd. Alternatively: Isocitrate + NADP+ <=> 2-Oxoglutarate + CO2 + NADPH + H+ (R00267, EC 1.1.1.42). Catalysed by isocitrate dehydrogenase: icd.

Reaction sequence 8:
1) Carbamoyl phosphate + L-Ornithine => L-Citrulline. Carbamoyl phosphate + L-Ornithine <=> Orthophosphate + L-Citrulline (R01398, EC 2.1.3.3). Catalysed by ornithine carbamoyltransferase: arcB-1 (SHYC_00855), arcB-2 (SHYC_01675).
2) L-Citrulline + L-Aspartate => N-(L-Arginino)succinate. ATP + L-Citrulline + L-Aspartate <=> AMP + Diphosphate + N-(L-Arginino)succinate (R01954, EC 6.3.4.5). Catalysed by argininosuccinate synthase: argG (SHYC_09465).
3) N-(L-Arginino)succinate => L-Arginine + Fumarate. N-(L-Arginino)succinate <=> Fumarate + L-Arginine (R01086, EC 4.3.2.1). Catalysed by argininosuccinate lyase: argH (SHYC_09470).

Reaction sequence 9:
1) L-Serine => O-Acetyl-L-serine. L-Serine + Acetyl-CoA <=> O-Acetyl-L-serine + CoA (R00586, EC 2.3.1.30). Catalysed by serine O-acetyltransferase: cysE (SHYC_10995).
2) O-Acetyl-L-serine + Hydrogen sulfide => L-Cysteine. O-Acetyl-L-serine + Hydrogen sulfide <=> L-Cysteine + Acetate (R00897, EC 2.5.1.47). Catalysed by cysteine synthase: cysK (SHYC_11180).

Reaction sequence 10 (genes listed for only part of it):
1) L-Aspartate => 4-Phospho-L-aspartate. Reaction R00480.
2) 4-Phospho-L-aspartate => L-Aspartate 4-semialdehyde. L-Aspartate 4-semialdehyde + Orthophosphate + NADP+ <=> 4-Phospho-L-aspartate + NADPH + H+ (R02291, EC 1.2.1.11). Catalysed by aspartate-semialdehyde dehydrogenase: asd (SHYC_07510).
3) L-Aspartate 4-semialdehyde => L-Homoserine. L-Homoserine + NAD+ <=> L-Aspartate 4-semialdehyde + NADH + H+ (R01773, EC 1.1.1.3). Catalysed by homoserine dehydrogenase: hom (SHYC_07755). Alternatively: L-Homoserine + NADP+ <=> L-Aspartate 4-semialdehyde + NADPH + H+ (R01775, EC 1.1.1.3). Catalysed by homoserine dehydrogenase: hom.
4) L-Homoserine => O-Succinyl-L-homoserine. Succinyl-CoA + L-Homoserine <=> CoA + O-Succinyl-L-homoserine (R01777, EC 2.3.1.46). Catalysed by homoserine O-acetyltransferase/O-succinyltransferase: metX (SHYC_00125).
5) O-Succinyl-L-homoserine => L-Cystathionine. O-Succinyl-L-homoserine + L-Cysteine <=> L-Cystathionine + Succinate (R03260, EC 2.5.1.48). Catalysed by cystathionine gamma-synthase: metI (SHYC_11910).
6) From the product of step 3: L-Homoserine => O-Phospho-L-homoserine. ATP + L-Homoserine <=> ADP + O-Phospho-L-homoserine (R01771, EC 2.7.1.39). Catalysed by homoserine kinase: thrB (SHYC_07745).
7) O-Phospho-L-homoserine => L-Cystathionine. Reaction R13363.
8) L-Cystathionine => L-Homocysteine. L-Cystathionine + H2O <=> L-Homocysteine + Ammonia + Pyruvate (R01286, EC 4.4.1.13). Catalysed by cysteine-S-conjugate beta-lyase: metC (SHYC_11915).
9) L-Homocysteine => L-Methionine. 5-Methyltetrahydropteroyltri-L-glutamate + L-Homocysteine <=> Tetrahydropteroyltri-L-glutamate + L-Methionine (R04405, EC 2.1.1.14). Catalysed by 5-methyltetrahydropteroyltriglutamate--homocysteine methyltransferase: metE (SHYC_11925).

Reaction sequence 11 (genes listed for only part of it):
1) 5-Phospho-alpha-D-ribose 1-diphosphate => 1-(5-Phospho-D-ribosyl)-ATP. 1-(5-Phospho-D-ribosyl)-ATP + Diphosphate <=> ATP + 5-Phospho-alpha-D-ribose 1-diphosphate (R01071, EC 2.4.2.17). Catalysed by ATP phosphoribosyltransferase: hisG (SHYC_01715).
2) 1-(5-Phospho-D-ribosyl)-ATP => Phosphoribosyl-AMP. 1-(5-Phospho-D-ribosyl)-ATP + H2O <=> Phosphoribosyl-AMP + Diphosphate (R04035, EC 3.6.1.31). Catalysed by phosphoribosyl-AMP cyclohydrolase / phosphoribosyl-ATP pyrophosphohydrolase: hisIE (SHYC_01680).
3) Phosphoribosyl-AMP => 5-(5-Phospho-D-ribosylaminoformimino)-1-(5-phosphoribosyl)-imidazole-4-carboxamide. Phosphoribosyl-AMP + H2O <=> 5-(5-Phospho-D-ribosylaminoformimino)-1-(5-phosphoribosyl)-imidazole-4-carboxamide (R04037, EC 3.5.4.19). Catalysed by phosphoribosyl-AMP cyclohydrolase / phosphoribosyl-ATP pyrophosphohydrolase: hisIE.
4) 5-(5-Phospho-D-ribosylaminoformimino)-1-(5-phosphoribosyl)-imidazole-4-carboxamide <=> N-(5'-Phospho-D-1'-ribulosylformimino)-5-amino-1-(5''-phospho-D-ribosyl)-4-imidazolecarboxamide (R04640, EC 5.3.1.16). Catalysed by phosphoribosylformimino-5-aminoimidazole carboxamide ribotide isomerase: hisA (SHYC_01690).
5) N-(5'-Phospho-D-1'-ribulosylformimino)-5-amino-1-(5''-phospho-D-ribosyl)-4-imidazolecarboxamide => D-erythro-1-(Imidazol-4-yl)glycerol 3-phosphate. N-(5'-Phospho-D-1'-ribulosylformimino)-5-amino-1-(5''-phospho-D-ribosyl)-4-imidazolecarboxamide + L-Glutamine <=> D-erythro-1-(Imidazol-4-yl)glycerol 3-phosphate + 1-(5'-Phosphoribosyl)-5-amino-4-imidazolecarboxamide + L-Glutamate (R04558, EC 4.3.2.10). Catalysed by imidazole glycerol-phosphate synthase subunit HisF: hisF (SHYC_01685); imidazole glycerol-phosphate synthase subunit HisH: hisH (SHYC_01695).
6) D-erythro-1-(Imidazol-4-yl)glycerol 3-phosphate => 3-(Imidazol-4-yl)-2-oxopropyl phosphate. D-erythro-1-(Imidazol-4-yl)glycerol 3-phosphate <=> 3-(Imidazol-4-yl)-2-oxopropyl phosphate + H2O (R03457, EC 4.2.1.19). Catalysed by imidazoleglycerol-phosphate dehydratase: hisB (SHYC_01700).
7) 3-(Imidazol-4-yl)-2-oxopropyl phosphate => L-Histidinol phosphate. L-Histidinol phosphate + 2-Oxoglutarate <=> 3-(Imidazol-4-yl)-2-oxopropyl phosphate + L-Glutamate (R03243, EC 2.6.1.9). Catalysed by histidinol-phosphate aminotransferase: hisC (SHYC_01705), hisC-2 (SHYC_10100).
8) L-Histidinol phosphate => L-Histidinol. Reaction R03013.
9) L-Histidinol => L-Histidinal. L-Histidinol + NAD+ <=> L-Histidinal + NADH + H+ (R03012, EC 1.1.1.23). Catalysed by histidinol dehydrogenase: hisD (SHYC_01710).
10) L-Histidinal => L-Histidine. L-Histidinal + H2O + NAD+ <=> L-Histidine + NADH + H+ (R01163, EC 1.1.1.23). Catalysed by histidinol dehydrogenase: hisD.

Reaction sequence 12 (genes listed for only part of it):
1) L-Aspartate => 4-Phospho-L-aspartate. Reaction R00480.
2) 4-Phospho-L-aspartate => L-Aspartate 4-semialdehyde. Reaction R02291 (asd), as in step 2 of reaction sequence 10.
3) L-Aspartate 4-semialdehyde => (2S,4S)-4-Hydroxy-2,3,4,5-tetrahydrodipicolinate. L-Aspartate 4-semialdehyde + Pyruvate <=> (2S,4S)-4-Hydroxy-2,3,4,5-tetrahydrodipicolinate + H2O (R10147, EC 4.3.3.7). Catalysed by 4-hydroxy-tetrahydrodipicolinate synthase: dapA (SHYC_07505).
4) (2S,4S)-4-Hydroxy-2,3,4,5-tetrahydrodipicolinate => 2,3,4,5-Tetrahydrodipicolinate. 2,3,4,5-Tetrahydrodipicolinate + NAD+ + H2O <=> (2S,4S)-4-Hydroxy-2,3,4,5-tetrahydrodipicolinate + NADH + H+ (R04198, EC 1.17.1.8). Catalysed by 4-hydroxy-tetrahydrodipicolinate reductase: dapB (SHYC_07500). Alternatively: 2,3,4,5-Tetrahydrodipicolinate + NADP+ + H2O <=> (2S,4S)-4-Hydroxy-2,3,4,5-tetrahydrodipicolinate + NADPH + H+ (R04199, EC 1.17.1.8). Catalysed by 4-hydroxy-tetrahydrodipicolinate reductase: dapB.
5) 2,3,4,5-Tetrahydrodipicolinate => N-Acetyl-L-2-amino-6-oxopimelate. 2,3,4,5-Tetrahydrodipicolinate + Acetyl-CoA + H2O <=> N-Acetyl-L-2-amino-6-oxopimelate + CoA (R04364, EC 2.3.1.89). Catalysed by tetrahydrodipicolinate N-acetyltransferase: dapD (SHYC_07495).
6) N-Acetyl-L-2-amino-6-oxopimelate => N6-Acetyl-LL-2,6-diaminoheptanedioate. N6-Acetyl-LL-2,6-diaminoheptanedioate + 2-Oxoglutarate <=> N-Acetyl-L-2-amino-6-oxopimelate + L-Glutamate (R04467, EC 2.6.1.-). Catalysed by aminotransferase: patA (SHYC_09120).
7) N6-Acetyl-LL-2,6-diaminoheptanedioate => LL-2,6-Diaminoheptanedioate. Reaction R02733.
8) LL-2,6-Diaminoheptanedioate => meso-2,6-Diaminoheptanedioate. Reaction R02735.
9) meso-2,6-Diaminoheptanedioate => L-Lysine. meso-2,6-Diaminoheptanedioate <=> L-Lysine + CO2 (R00451, EC 4.1.1.20). Catalysed by diaminopimelate decarboxylase: lysA (SHYC_07480).

Reaction sequence 13 (genes listed for only part of it):
1) L-Methionine => S-Adenosyl-L-methionine. Orthophosphate + Diphosphate + S-Adenosyl-L-methionine <=> ATP + L-Methionine + H2O (R00177, EC 2.5.1.6). Catalysed by S-adenosylmethionine synthetase: metK (SHYC_05715).
2) S-Adenosyl-L-methionine => S-Adenosyl-L-homocysteine. Reaction R10404.
3) S-Adenosyl-L-homocysteine => S-Ribosyl-L-homocysteine. S-Adenosyl-L-homocysteine + H2O <=> S-Ribosyl-L-homocysteine + Adenine (R00194, EC 3.2.2.9). Catalysed by adenosylhomocysteine nucleosidase: mntN (SHYC_06555).
4) S-Ribosyl-L-homocysteine => L-Homocysteine. S-Ribosyl-L-homocysteine <=> (S)-4,5-Dihydroxypentane-2,3-dione + L-Homocysteine (R01291, EC 4.4.1.21). Catalysed by S-ribosylhomocysteine lyase: luxS (SHYC_03600).
5) L-Homocysteine => L-Cystathionine. O-Acetyl-L-serine + L-Homocysteine <=> L-Cystathionine + Acetate (R10305, EC 2.5.1.134). Catalysed by cystathionine beta-synthase (O-acetyl-L-serine): mccA (SHYC_11455).
6) L-Cystathionine => L-Cysteine. L-Cystathionine + H2O <=> L-Cysteine + Ammonia + 2-Oxobutanoate (R01001, EC 4.4.1.1). Catalysed by cystathionine gamma-lyase / homocysteine desulfhydrase: mccB (SHYC_11450).

Reaction sequence 14:
1) Chorismate <=> Prephenate (R01715, EC 5.4.99.5). Catalysed by chorismate mutase: SHYC_06355; 3-deoxy-7-phosphoheptulonate synthase / chorismate mutase: SHYC_05950.
2) Prephenate => Phenylpyruvate. Prephenate <=> Phenylpyruvate + H2O + CO2 (R01373, EC 4.2.1.51). Catalysed by prephenate dehydratase: pheA (SHYC_04250).
3) Phenylpyruvate => L-Phenylalanine. L-Phenylalanine + 2-Oxoglutarate <=> Phenylpyruvate + L-Glutamate (R00694, EC 2.6.1.9). Catalysed by histidinol-phosphate aminotransferase: hisC, hisC-2.

Reaction sequence 15:
1) Chorismate => Prephenate. Reaction R01715 (SHYC_06355, SHYC_05950), as in step 1 of reaction sequence 14.
2) Prephenate => 3-(4-Hydroxyphenyl)pyruvate. Prephenate + NAD+ <=> 3-(4-Hydroxyphenyl)pyruvate + CO2 + NADH + H+ (R01728, EC 1.3.1.12). Catalysed by prephenate dehydrogenase: tyrA (SHYC_07555).
3) 3-(4-Hydroxyphenyl)pyruvate => L-Tyrosine. L-Tyrosine + 2-Oxoglutarate <=> 3-(4-Hydroxyphenyl)pyruvate + L-Glutamate (R00734, EC 2.6.1.9). Catalysed by histidinol-phosphate aminotransferase: hisC, hisC-2.

Reaction sequence 16 (genes listed for only part of it):
1) Pyruvate => (R)-2-Methylmalate. Reaction R07399.
2) (R)-2-Methylmalate => 2-Methylmaleate. (R)-2-Methylmalate <=> 2-Methylmaleate + H2O (R03896, EC 4.2.1.35). Catalysed by 3-isopropylmalate/(R)-2-methylmalate dehydratase large subunit: leuC (SHYC_03990); 3-isopropylmalate/(R)-2-methylmalate dehydratase small subunit: leuD (SHYC_03985).
3) 2-Methylmaleate => D-erythro-3-Methylmalate. 2-Methylmaleate + H2O <=> D-erythro-3-Methylmalate (R03898, EC 4.2.1.35). Catalysed by 3-isopropylmalate/(R)-2-methylmalate dehydratase large subunit: leuC; 3-isopropylmalate/(R)-2-methylmalate dehydratase small subunit: leuD.
4) D-erythro-3-Methylmalate => 2-Oxobutanoate. 2-Oxobutanoate + CO2 + NADH + H+ <=> D-erythro-3-Methylmalate + NAD+ (R00994, EC 1.1.1.85). Catalysed by 3-isopropylmalate dehydrogenase: leuB (SHYC_03995).

Further reactions:
* L-Threonine => 2-Oxobutanoate. L-Threonine <=> 2-Oxobutanoate + Ammonia (R00996, EC 4.3.1.19). Catalysed by threonine dehydratase: ilvA (SHYC_03980).
* L-Arginine => L-Ornithine + Urea. L-Arginine + H2O <=> L-Ornithine + Urea (R00551, EC 3.5.3.1). Catalysed by arginase: rocF (SHYC_03515).
* O-Phospho-L-homoserine => L-Threonine. O-Phospho-L-homoserine + H2O <=> L-Threonine + Orthophosphate (R01466, EC 4.2.3.1). Catalysed by threonine synthase: thrC (SHYC_07750).
* (S)-1-Pyrroline-5-carboxylate => L-Proline. L-Proline + NADP+ <=> (S)-1-Pyrroline-5-carboxylate + NADPH + H+ (R01251, EC 1.5.1.2). Catalysed by pyrroline-5-carboxylate reductase: proC (SHYC_07060).
* 3-Phospho-D-glycerate <=> 3-Phosphonooxypyruvate. 3-Phospho-D-glycerate + NAD+ <=> 3-Phosphonooxypyruvate + NADH + H+ (R01513, EC 1.1.1.95). Catalysed by D-3-phosphoglycerate dehydrogenase / 2-oxoglutarate reductase: serA (SHYC_06005).
* L-Arogenate => L-Phenylalanine. L-Arogenate <=> L-Phenylalanine + H2O + CO2 (R00691, EC 4.2.1.51). Catalysed by prephenate dehydratase: pheA.
* D-Ribose 5-phosphate => 5-Phospho-alpha-D-ribose 1-diphosphate. ATP + D-Ribose 5-phosphate <=> AMP + 5-Phospho-alpha-D-ribose 1-diphosphate (R01049, EC 2.7.6.1). Catalysed by ribose-phosphate pyrophosphokinase: prs (SHYC_11245).
* Pyruvate => Oxaloacetate. ATP + Pyruvate + HCO3- <=> ADP + Orthophosphate + Oxaloacetate (R00344, EC 6.4.1.1). Catalysed by pyruvate carboxylase: pyc (SHYC_08740).
* 3-Methyl-2-oxobutanoic acid => alpha-Isopropylmalate. alpha-Isopropylmalate + CoA <=> Acetyl-CoA + 3-Methyl-2-oxobutanoic acid + H2O (R01213, EC 2.3.3.13). Catalysed by 2-isopropylmalate synthase: leuA (SHYC_04000).
* alpha-Isopropylmalate => (2R,3S)-3-Isopropylmalate. (2R,3S)-3-Isopropylmalate <=> alpha-Isopropylmalate (R10170, EC 4.2.1.33). Catalysed by 3-isopropylmalate/(R)-2-methylmalate dehydratase large subunit: leuC; 3-isopropylmalate/(R)-2-methylmalate dehydratase small subunit: leuD.
* (2R,3S)-3-Isopropylmalate => 4-Methyl-2-oxopentanoate. (2R,3S)-3-Isopropylmalate + NAD+ <=> 4-Methyl-2-oxopentanoate + CO2 + NADH + H+ (R10052, EC 1.1.1.85). Catalysed by 3-isopropylmalate dehydrogenase: leuB.
* L-Glutamate => L-Glutamine. ATP + L-Glutamate + Ammonia <=> ADP + Orthophosphate + L-Glutamine (R00253, EC 6.3.1.2). Catalysed by glutamine synthetase: glnA (SHYC_07830).
* L-Glutamine => L-Glutamate. 2 L-Glutamate + NADP+ <=> L-Glutamine + 2-Oxoglutarate + NADPH + H+ (R00114, EC 1.4.1.13). Catalysed by glutamate synthase (NADPH) large chain: gltB (SHYC_11410); glutamate synthase (NADPH) small chain: gltD (SHYC_11405).
* Glycine <=> L-Serine. 5,10-Methylenetetrahydrofolate + Glycine + H2O <=> Tetrahydrofolate + L-Serine (R00945, EC 2.1.2.1). Catalysed by glycine hydroxymethyltransferase: glyA (SHYC_03715).
* L-Serine => Pyruvate. L-Serine <=> Pyruvate + Ammonia (R00220, EC 4.3.1.17, 4.3.1.19). Catalysed by L-serine dehydratase: sdhA-1 (SHYC_02390), sdhB-1 (SHYC_02395), sdaA (SHYC_08285), sdaB (SHYC_08290); threonine dehydratase: ilvA.
* (S)-1-Pyrroline-5-carboxylate => L-Proline. L-Proline + NAD+ <=> (S)-1-Pyrroline-5-carboxylate + NADH + H+ (R01248, EC 1.5.1.2). Catalysed by pyrroline-5-carboxylate reductase: proC.
* O-Phospho-L-serine => L-Cysteine. O-Phospho-L-serine + Hydrogen sulfide <=> L-Cysteine + Orthophosphate (R07274, EC 2.5.1.47). Catalysed by cysteine synthase: cysK.
* L-Histidinol => L-Histidine. L-Histidinol + 2 NAD+ + H2O <=> L-Histidine + 2 NADH + 2 H+ (R01158, EC 1.1.1.23). Catalysed by histidinol dehydrogenase: hisD.
* L-Leucine <=> 4-Methyl-2-oxopentanoate. L-Leucine + 2-Oxoglutarate <=> 4-Methyl-2-oxopentanoate + L-Glutamate (R01090, EC 2.6.1.42). Catalysed by branched-chain amino acid aminotransferase: ilvE.

This pathway is Biosynthesis of amino acids - Staphylococcus hyicus.
KEGG pathway shu01230
Class: Pathway map

This map presents a modular architecture of the biosynthesis pathways of twenty amino acids, which may be viewed as consisting of the core part and its extensions. The core part is the KEGG module for conversion of three-carbon compounds from glyceraldehyde-3P to pyruvate, together with the pathways around serine and glycine. This KEGG module is the most conserved one in the KEGG MODULE database and is found in almost all the completely sequenced genomes. The extensions are the pathways containing the reaction modules RM001, RM033, RM032, and RM002 for biosynthesis of branched-chain amino acids (left) and basic amino acids (bottom), and the pathways for biosynthesis of histidine and aromatic amino acids (top right). It is interesting to note that the so-called essential amino acids that cannot be synthesized in human and other organisms generally appear in these extensions. Furthermore, the bottom extension of basic amino acids appears to be most divergent containing multiple pathways for lysine biosynthesis and multiple gene sets for arginine biosynthesis.

Modules complete in this genome:
* Valine/isoleucine biosynthesis, pyruvate => valine / 2-oxobutanoate => isoleucine (M00019)
* Cysteine biosynthesis, serine => cysteine (M00021)
* Shikimate pathway, phosphoenolpyruvate + erythrose-4P => chorismate (M00022)
* Tryptophan biosynthesis, chorismate => tryptophan (M00023)
* Formaldehyde assimilation, ribulose monophosphate pathway (M00345)
* Citrate cycle, first carbon oxidation, oxaloacetate => 2-oxoglutarate (M00010)
* Glycolysis, core module involving three-carbon compounds (M00002)
* PRPP biosynthesis, ribose-5P => PRPP (M00005)
* Pentose phosphate pathway, non-oxidative phase, fructose-6P => ribose-5P (M00007)
* Isoleucine biosynthesis, threonine => 2-oxobutanoate => isoleucine (M00570)
* Pentose phosphate pathway, archaea, fructose-6P => ribose-5P (M00580)
* Leucine biosynthesis, 2-oxoisovalerate => 2-oxoisocaproate (M00432)
* Arginine biosynthesis, ornithine => arginine (M00844)
